SRR9220508.asm1 (Gibbons-Lab/2021_microbiome_course_data): Inorganic Ion Transport and Metabolism
Organism: an organism or community that the file does not name
105 reactions and 117 genes.
The model file names no subsystems; reactions are grouped by the subsystem or pathway that their identifiers have in BiGG, VMH, KEGG or MetaCyc, so a group may be only a fragment of its pathway.

- Arsenate + 2 Reduced glutathione + 2 H+ → Arsenite + Oxidized glutathione + H2O in the cytosol. Arsenate reductase (EC 1.20.4.1), encoded by k141_138_44 or (k141_30_26 and k141_90_37). MetaNetX MNXR96113.
- Calcium [cytosol] + H+ [periplasm] → Calcium [periplasm] + H+ [cytosol]. Calcium (Ca+2) transport out via proton antiport (periplasm), encoded by k141_78_13. MetaNetX MNXR96437.
- Calcium [cytosol] + Sodium [periplasm] ⇌ Calcium [periplasm] + Sodium [cytosol]. Calcium / sodium antiporter (1:1), encoded by k141_157_72. Rhea 29255, 29256; MetaNetX MNXR96460.
- 2 Coprogen + Reduced FMN → 2 Coprogen unloaded (no Fe(III)) + 2 Fe2+ + FMN C17H19N4O9P + 2 H+ in the cytosol. Coprogen(Fe(III)) reductase, no gene assigned. MetaNetX MNXR96869.
- Coprogen unloaded (no Fe(III)) [cytosol] + H+ [periplasm] → Coprogen unloaded (no Fe(III)) [periplasm] + H+ [cytosol]. Coprogen unloaded secretion, no gene assigned. MetaNetX MNXR96872.
- Coprogen unloaded (no Fe(III)) [periplasm] + H+ [periplasm] → Coprogen unloaded (no Fe(III)) [extracellular space] + H+ [cytosol]. Coprogen unloaded secretion (extracellular), no gene assigned. MetaNetX MNXR96871.
- Fe2+ [cytosol] + H+ [periplasm] → Fe2+ [periplasm] + H+ [cytosol]. Iron (Fe+2) transport out via proton antiport (periplasm), encoded by k141_79_45. Rhea 29439, 29440; MetaNetX MNXR99506.
- ATP [cytosol] + Fe2+ [periplasm] + H2O [cytosol] → ADP [cytosol] + Fe2+ [cytosol] + H+ [cytosol] + Phosphate [cytosol]. Iron (II) transport via ABC system (periplasm), encoded by k141_30_130 or (k141_144_5 and k141_144_6 and k141_144_7 and k141_144_8). MetaNetX MNXR99504.
- Fe2+ [periplasm] + H+ [periplasm] → Fe2+ [cytosol] + H+ [cytosol]. Iron (II) transport in via proton symport (periplasm), encoded by k141_136_59. Rhea 29579, 29580; MetaNetX MNXR99501.
- Fe2+ [periplasm] → Fe2+ [cytosol]. Iron (+2) transport in via permease (no H+), encoded by k141_80_81. Rhea 28486, 28487; MetaNetX MNXR99505.
- 4 Fe2+ + 4 H+ + O2 → 4 Iron (Fe3+) + 2 H2O in the periplasm. Ferroxidase (EC 1.16.3.1), encoded by k141_117_3 or k141_129_295. Rhea 11148, 11149; KEGG R00078; MetaNetX MNXR99561.
- ATP [cytosol] + Iron (Fe3+) [periplasm] + H2O [cytosol] → ADP [cytosol] + Iron (Fe3+) [cytosol] + H+ [cytosol] + Phosphate [cytosol]. Iron (III) transport via ABC system (periplasm to cytoplasm) (EC 3.6.3.30), encoded by k141_65_127 or (k141_129_167 and k141_136_39) or (k141_129_243 and k141_136_39) or (k141_144_55 and k141_65_127). Rhea 12332, 12333; MetaNetX MNXR99525.
- 4 Cu+ + 4 H+ + O2 → 4 Copper + 2 H2O in the periplasm. Cuprous Oxidase (Cu+1) (EC 1.16.3), encoded by k141_129_295. Rhea 30083, 30084; MetaNetX MNXR96948.
- Copper [periplasm] → Copper [cytosol]. Copper transport in via permease (no H+), encoded by k141_80_81. Rhea 28703, 28704; MetaNetX MNXR96951.
- ATP [cytosol] + Copper [cytosol] + H2O [cytosol] → ADP [cytosol] + Copper [periplasm] + H+ [cytosol] + Phosphate [cytosol]. Copper (Cu+2) ABC transporter (periplasm) (EC 3.6.3.4), encoded by k141_167_12 or k141_30_67. Rhea 10376, 10377; MetaNetX MNXR96950.
- Hydrogen cyanide + Thiosulfate → H+ + Sulfite + Thiocyanate in the periplasm. Cyanide sulfurtransferase (periplasmic) (EC 2.8.1.1), encoded by k141_28_80 or k141_65_128. Rhea 16881, 16882; KEGG R01931; MetaNetX MNXR138187.
- 2-3-dihydroxybenzoylserine trimer-Fe-III [extracellular space] + H+ [periplasm] → 2-3-dihydroxybenzoylserine trimer-Fe-III [periplasm] + H+ [cytosol]. 23dhbsz3  Fe III import, encoded by (k141_111_97 and k141_28_21 and k141_80_117 and k141_80_118) or (k141_28_21 and k141_80_117 and k141_80_118 and k141_86_2). MetaNetX MNXR97373.
- ATP [cytosol] + 2-3-dihydroxybenzoylserine trimer-Fe-III [periplasm] + H2O [cytosol] → ADP [cytosol] + 2-3-dihydroxybenzoylserine trimer-Fe-III [cytosol] + H+ [cytosol] + Phosphate [cytosol]. 23dhbsz3 Fe III transport via ABC system periplasm, encoded by k141_86_11 and k141_86_7 and k141_86_8 and k141_86_9. MetaNetX MNXR97371.
- 2 2-3-dihydroxybenzoylserine trimer-Fe-III + Nicotinamide adenine dinucleotide phosphate - reduced → 2 2-3-dihydroxybenzoylserine trimer + 2 Fe2+ + 3 H+ + Nicotinamide adenine dinucleotide phosphate in the cytosol. Fe(III)-(2,3-dihydroxybenzoylserine)3 reductase via NADPH, encoded by k141_80_57.
- 2-3-dihydroxybenzoylserine trimer + H2O → 2-3-dihydroxybenzoylserine dimer + 2,3-dihydroxybenzoylserine + H+ in the cytosol. 23DHBS polymer hydrolase, encoded by k141_86_3. MetaNetX MNXR97376.
- 2-3-dihydroxybenzoylserine dimer + H2O → 2 2,3-dihydroxybenzoylserine + H+ in the cytosol. 23DHBS polymer hydrolase, encoded by k141_86_3. MetaNetX MNXR97375.
- Flavin adenine dinucleotide reduced + 2 2-3-dihydroxybenzoylserine trimer-Fe-III → 2 2-3-dihydroxybenzoylserine trimer + Flavin adenine dinucleotide oxidized + 2 Fe2+ + 4 H+ in the cytosol. Fe3dhbzs3 Fe III reduction and offloading, encoded by k141_86_3. MetaNetX MNXR99539.
- 2 2-3-dihydroxybenzoylserine trimer-Fe-III + Reduced FMN → 2 2-3-dihydroxybenzoylserine trimer + 2 Fe2+ + FMN C17H19N4O9P + 4 H+ in the cytosol. Fe3dhbzs3 Fe III reduction and offloading, encoded by k141_86_3. MetaNetX MNXR99540.
- 2 2-3-dihydroxybenzoylserine trimer-Fe-III + Reduced riboflavin → 2 2-3-dihydroxybenzoylserine trimer + 2 Fe2+ + 4 H+ + Riboflavin C17H20N4O6 in the cytosol. Fe3dhbzs3 Fe III reduction and offloading, encoded by k141_86_3. MetaNetX MNXR99541.
- Reduced FMN + Isethionic acid + O2 → FMN C17H19N4O9P + Glycolaldehyde + H2O + H+ + Sulfite in the cytosol. FMNH2-dependent monooxygenase (EC 1.14.14.5), encoded by k141_103_73. Rhea 29715, 29716; MetaNetX MNXR99485.
- Reduced FMN + Methanesulfonate + O2 → Formaldehyde + FMN C17H19N4O9P + H2O + H+ + Sulfite in the cytosol. FMNH2-dependent monooxygenase (methanesulfonate) (EC 1.14.14.34, 1.14.14.5), encoded by k141_103_73. Rhea 29307, 29308; KEGG R10206; MetaNetX MNXR99487.
- Ethanesulfonate + Reduced FMN + O2 → Acetaldehyde + FMN C17H19N4O9P + H2O + H+ + Sulfite in the cytosol. FMNH2-dependent monooxygenase (ethanesulfonate), encoded by k141_103_73. Rhea 29727, 29728; MetaNetX MNXR99489.
- Butanesulfonate + Reduced FMN + O2 → Butanal + FMN C17H19N4O9P + H2O + H+ + Sulfite in the cytosol. FMNH2-dependent monooxygenase (butanesulfonate) (EC 1.14.14.5), encoded by k141_103_73. MetaNetX MNXR99491.
- Reduced FMN + O2 + Sulfoacetate → FMN C17H19N4O9P + Glyoxylate + H2O + H+ + Sulfite in the cytosol. FMNH2-dependent monooxygenase (sulfoacetate), encoded by k141_103_73. Rhea 29311, 29312; MetaNetX MNXR99495.
- 2 Fe(III)dicitrate + Nicotinamide adenine dinucleotide phosphate - reduced → 4 Citrate + 2 Fe2+ + H+ + Nicotinamide adenine dinucleotide phosphate in the cytosol. Ferric-dicitrate reductase via nadph, encoded by k141_80_57.
- ATP [cytosol] + Fe(III)dicitrate [periplasm] + H2O [cytosol] → ADP [cytosol] + 2 Citrate [cytosol] + Iron (Fe3+) [cytosol] + H+ [cytosol] + Phosphate [cytosol]. Iron transport from ferric-dicitrate via ABC system (periplasm), encoded by k141_129_323 or (k141_129_323 and k141_129_324 and k141_129_325) or (k141_30_18 and k141_78_36 and k141_78_37) or (k141_124_4 and k141_124_5 and k141_124_6 and k141_124_7). MetaNetX MNXR99508.
- ATP [cytosol] + Ferric 2,3-dihydroxybenzoylserine [periplasm] + H2O [cytosol] → ADP [cytosol] + Ferric 2,3-dihydroxybenzoylserine [cytosol] + H+ [cytosol] + Phosphate [cytosol]. Ferric 2,3-dihydroxybenzoylserine transport via ABC system (periplasm), encoded by k141_86_11 and k141_86_7 and k141_86_8 and k141_86_9. MetaNetX MNXR99511.
- Ferric 2,3-dihydroxybenzoylserine → 2,3-dihydroxybenzoylserine + Iron (Fe3+) in the cytosol. Release of Fe(III) from ferric 2,3-dihydroxybenzoylserine, no gene assigned. MetaNetX MNXR99510.
- ATP [cytosol] + Fe(III)hydroxamate [periplasm] + H2O [cytosol] → ADP [cytosol] + Fe(III)hydroxamate [cytosol] + H+ [cytosol] + Phosphate [cytosol]. Ferric-dicitrate transport via ABC system (periplasm), encoded by k141_129_323 and k141_129_324 and k141_129_325. MetaNetX MNXR99519.
- 2 Fe(III)hydroxamate + Reduced FMN → 2 Fe2+ + 2 Fe(III)hydoxamate, unloaded + FMN C17H19N4O9P + 2 H+ in the cytosol. Fe(III)hydroxamate reductase, no gene assigned. MetaNetX MNXR99515.
- Fe(III)hydoxamate, unloaded [cytosol] + H+ [periplasm] → Fe(III)hydoxamate, unloaded [periplasm] + H+ [cytosol]. Fe(III)hydroxamate unloaded secretion, no gene assigned. MetaNetX MNXR99517.
- Fe(III)hydoxamate, unloaded [periplasm] + H+ [periplasm] → Fe(III)hydoxamate, unloaded [extracellular space] + H+ [cytosol]. Fe(III)hydroxamate unloaded secretion (extracellular), no gene assigned. MetaNetX MNXR99518.
- ATP [cytosol] + Fe-enterobactin [periplasm] + H2O [cytosol] → ADP [cytosol] + Fe-enterobactin [cytosol] + H+ [cytosol] + Phosphate [cytosol]. Fe-enterobactin transport via ABC system (periplasm) (EC 3.6.3.34), encoded by k141_86_11 and k141_86_7 and k141_86_8 and k141_86_9. MetaNetX MNXR99546.
- Fe-enterobactin + 3 H2O → 3 2,3-dihydroxybenzoylserine + Iron (Fe3+) + 2 H+ in the cytosol. Enterochelin Esterase (Fe containing), encoded by k141_86_3. Rhea 30111, 30112; MetaNetX MNXR97935.
- Fe-enterobactin + H2O + H+ → 2-3-dihydroxybenzoylserine trimer-Fe-III in the cytosol. Enterochelin Esterase (Fe containing), encoded by k141_86_3.
- Flavin adenine dinucleotide reduced + 2 Fe-enterobactin → 2 Enterochelin + Flavin adenine dinucleotide oxidized + 2 Fe2+ + 2 H+ in the cytosol. Fe-enterobactin reduction (Fe(III)-unloading), encoded by k141_86_3. MetaNetX MNXR99543.
- Enterochelin + 3 H2O → 3 2,3-dihydroxybenzoylserine + 2 H+ in the cytosol. Enterochelin Esterase (EC 3.1.1), encoded by k141_86_3. Rhea 28018, 28019; MetaNetX MNXR97934.
- Enterochelin + H2O → 2-3-dihydroxybenzoylserine trimer in the cytosol. Enterobactin hydrolase, encoded by k141_86_3. MetaNetX MNXR97938.
- 2 Fe-enterobactin + Reduced FMN → 2 Enterochelin + 2 Fe2+ + FMN C17H19N4O9P + 2 H+ in the cytosol. Fe-enterobactin reduction (Fe(III)-unloading), encoded by k141_86_3. MetaNetX MNXR99544.
- 2 Fe-enterobactin + Reduced riboflavin → 2 Enterochelin + 2 Fe2+ + 2 H+ + Riboflavin C17H20N4O6 in the cytosol. Fe-enterobactin reduction (Fe(III)-unloading), encoded by k141_86_3. MetaNetX MNXR99545.
- 2 Fe-enterobactin + Nicotinamide adenine dinucleotide phosphate - reduced → 2 Enterochelin + 2 Fe2+ + H+ + Nicotinamide adenine dinucleotide phosphate in the cytosol. Fe-enterobactin reduction via nadph, encoded by k141_80_57.
- Enterochelin [periplasm] + H+ [periplasm] → Enterochelin [extracellular space] + H+ [cytosol]. Enterochelin transport (secretion periplasm), encoded by k141_80_88. MetaNetX MNXR99548.
- ATP [cytosol] + Generic ferrioxamine-Fe-III [periplasm] + H2O [cytosol] → ADP [cytosol] + Generic ferrioxamine-Fe-III [cytosol] + H+ [cytosol] + Phosphate [cytosol]. Ferroxamine transport via ABC system (periplasm), encoded by k141_129_323 or (k141_129_323 and k141_129_324 and k141_129_325) or (k141_30_18 and k141_78_36 and k141_78_37). MetaNetX MNXR143100.
- Flavin adenine dinucleotide reduced + 2 Generic ferrioxamine-Fe-III → Flavin adenine dinucleotide oxidized + 2 Fe2+ + 2 Ferroxamine minus Fe(3) + 2 H+ in the cytosol. Ferroxamine reductase, encoded by k141_129_139 or k141_94_7. MetaNetX MNXR143097.
- Ferroxamine minus Fe(3) [cytosol] + H+ [periplasm] → Ferroxamine minus Fe(3) [periplasm] + H+ [cytosol]. Ferroxamine (minus Fe3) secretion (to periplasm), no gene assigned. MetaNetX MNXR99555.
- Ferroxamine minus Fe(3) [periplasm] + H+ [periplasm] → Ferroxamine minus Fe(3) [extracellular space] + H+ [cytosol]. Ferroxamine (minus Fe3) secretion (to extracellular), no gene assigned. MetaNetX MNXR99554.
- 2 Generic ferrioxamine-Fe-III + Reduced FMN → 2 Fe2+ + 2 Ferroxamine minus Fe(3) + FMN C17H19N4O9P + 2 H+ in the cytosol. Ferroxamine reductase, encoded by k141_129_139 or k141_94_7. MetaNetX MNXR143098.
- 2 Generic ferrioxamine-Fe-III + Reduced riboflavin → 2 Fe2+ + 2 Ferroxamine minus Fe(3) + 2 H+ + Riboflavin C17H20N4O6 in the cytosol. Ferroxamine reductase, encoded by k141_129_139 or k141_94_7. MetaNetX MNXR143099.
- ATP [cytosol] + H2O [cytosol] + Mercury charged 2 [cytosol] → ADP [cytosol] + H+ [cytosol] + Mercury charged 2 [periplasm] + Phosphate [cytosol]. Mercury (Hg+2) ABC transporter (periplasm), encoded by k141_30_67. MetaNetX MNXR100623.
- H+ [periplasm] + Mercury charged 2 [cytosol] → H+ [cytosol] + Mercury charged 2 [periplasm]. Mercury (Hg+2) transport out via proton antiport (periplasm), encoded by k141_79_45. MetaNetX MNXR100624.
- Magnesium [periplasm] → Magnesium [cytosol]. Magnesium (+2) transport in via diffusion, encoded by k141_28_102 or k141_94_33. Rhea 29827, 29828; MetaNetX MNXR101507.
- ATP [cytosol] + H2O [cytosol] + Magnesium [periplasm] → ADP [cytosol] + H+ [cytosol] + Magnesium [cytosol] + Phosphate [cytosol]. Magnesium (Mg+2) ABC transporter (ubtake, periplasm) (EC 3.6.3.2), encoded by k141_129_12 or k141_30_12. Rhea 10260, 10261; MetaNetX MNXR101505.
- ATP [cytosol] + H2O [cytosol] + Molybdate [periplasm] → ADP [cytosol] + H+ [cytosol] + Molybdate [cytosol] + Phosphate [cytosol]. Molybdate transport via ABC system (periplasm) (EC 3.6.3.29), encoded by k141_86_164 or (k141_86_164 and k141_86_165) or (k141_136_37 and k141_136_38 and k141_136_39) or (k141_86_163 and k141_86_164 and k141_86_165) or (k141_136_36 and k141_136_37 and k141_136_38 and k141_136_39) or (k141_136_37 and k141_136_38 and k141_136_39 and k141_79_48). Rhea 22020, 22021; MetaNetX MNXR101689.
- Nitrous oxide [periplasm] ⇌ Nitrous oxide [cytosol]. Nitrious oxide transport (diffusion), spontaneous (no gene). MetaNetX MNXR101797.
- 3 H+ [periplasm] + 2 Sodium [cytosol] → 3 H+ [cytosol] + 2 Sodium [periplasm]. Sodium proton antiporter (H:NA is 1.5) (periplasm), encoded by k141_78_52. Rhea 29247, 29248; MetaNetX MNXR101914.
- 2 H+ [periplasm] + Sodium [cytosol] → 2 H+ [cytosol] + Sodium [periplasm]. Sodium proton antiporter (H:NA is 2) (periplasm), encoded by k141_129_193. Rhea 29251, 29252; MetaNetX MNXR101915.
- H+ [periplasm] + Sodium [cytosol] → H+ [cytosol] + Sodium [periplasm]. Sodium transport out via proton antiport (cytoplasm to periplasm), encoded by k141_107_45 or k141_167_17 or k141_30_183 or k141_78_13 or k141_78_45. Rhea 29419, 29420; MetaNetX MNXR101803.
- Ammonium [periplasm] ⇌ Ammonium [cytosol]. Ammonia reversible transport (periplasm), encoded by k141_167_43 (can also be spontaneous). Rhea 28747, 28748; MetaNetX MNXR101950.
- Nitric oxide [periplasm] ⇌ Nitric oxide [cytosol]. NO transport (diffusion), spontaneous (no gene). MetaNetX MNXR101998.
- O2 [periplasm] ⇌ O2 [cytosol]. O2 transport via diffusion (periplasm), spontaneous (no gene). MetaNetX MNXR102090.
- H+ [periplasm] + Phosphate [periplasm] → H+ [cytosol] + Phosphate [cytosol]. Phosphate reversible transport via symport (periplasm), encoded by k141_30_39 or k141_80_134. Rhea 29939, 29940; MetaNetX MNXR102872.
- Phosphate [cytosol] → Phosphate [periplasm]. Phosphate export via facillated diffusion (periplasm), encoded by k141_76_9.
- ATP [cytosol] + H2O [cytosol] + Phosphate [periplasm] → ADP [cytosol] + H+ [cytosol] + 2 Phosphate [cytosol]. Phosphate transport via ABC system (uptake, periplasm) (EC 3.6.3.27), encoded by (k141_132_33 and k141_132_34 and k141_132_35) or (k141_132_32 and k141_132_33 and k141_132_34 and k141_132_35). Rhea 24440, 24441; MetaNetX MNXR102870.
- ATP [cytosol] + H2O [cytosol] + Salmochelin-S4-Fe-III [periplasm] → ADP [cytosol] + H+ [cytosol] + Phosphate [cytosol] + Salmochelin-S4-Fe-III [cytosol]. Salmochelin S4 Fe III transport via ABC system periplasm, encoded by k141_86_11 and k141_86_7 and k141_86_8 and k141_86_9. MetaNetX MNXR104256.
- Flavin adenine dinucleotide reduced + 2 Salmochelin-S4-Fe-III → Flavin adenine dinucleotide oxidized + 2 Fe2+ + 4 H+ + 2 Salmochelin-S4 in the cytosol. Salmochelin S4 Fe III reduction Fe III unloading, no gene assigned. MetaNetX MNXR104253.
- H+ [periplasm] + Salmochelin-S4 [periplasm] → H+ [cytosol] + Salmochelin-S4 [extracellular space]. Salmochelin S4 transport secretion periplasm, no gene assigned. MetaNetX MNXR104261.
- Selenite [extracellular space] ⇌ Selenite [cytosol]. Selenite transport via diffusion, cytosol, no gene assigned. Rhea 34891, 34892; MetaNetX MNXR104325.
- ATP [cytosol] + H2O [cytosol] + Selenate [periplasm] → ADP [cytosol] + H+ [cytosol] + Phosphate [cytosol] + Selenate [cytosol]. Selenatenate transport via ABC system (periplasm), encoded by (k141_103_72 and k141_103_74 and k141_103_75) or (k141_136_37 and k141_136_39 and k141_79_48) or (k141_167_126 and k141_167_127 and k141_167_128) or (k141_136_36 and k141_136_37 and k141_136_38 and k141_136_39) or (k141_136_37 and k141_136_38 and k141_136_39 and k141_79_48).
- Menaquinol 8 + Selenate → H2O + Menaquinone 8 + Selenite in the cytosol. Selenate reductase, encoded by k141_80_274 or (k141_125_40 and k141_125_41) or (k141_125_40 and k141_125_41 and k141_125_42 and k141_125_43). Rhea 34939, 34940; MetaNetX MNXR104323.
- 2 H+ [periplasm] + Selenate [periplasm] → 2 H+ [cytosol] + Selenate [cytosol]. Selenate transport via proton symport (periplasm), encoded by k141_136_36 and k141_136_37 and k141_136_38 and k141_136_39. MetaNetX MNXR104328.
- ATP [cytosol] + H2O [cytosol] + Selenite [periplasm] → ADP [cytosol] + H+ [cytosol] + Phosphate [cytosol] + Selenite [cytosol]. Selenite ABC transporter (periplasm), encoded by (k141_136_36 and k141_136_37 and k141_136_38 and k141_136_39) or (k141_136_37 and k141_136_38 and k141_136_39 and k141_79_48).
- H+ [periplasm] + Selenite [periplasm] → H+ [cytosol] + Selenite [cytosol]. Selenite transport via proton symport (periplasm), encoded by k141_136_36 and k141_136_37 and k141_136_38 and k141_136_39. MetaNetX MNXR104445.
- H+ [periplasm] + Sulfate [periplasm] → H+ [cytosol] + Sulfate [cytosol]. Sulfate transport in via proton symport (periplasm to cytoplasm), encoded by k141_136_47 or k141_78_24. Rhea 28574, 28575; MetaNetX MNXR104466.
- ATP [cytosol] + H2O [cytosol] + Sulfate [periplasm] → ADP [cytosol] + H+ [cytosol] + Phosphate [cytosol] + Sulfate [cytosol]. Sulfate transport via ABC system (periplasm) (EC 3.6.3.25), encoded by (k141_136_37 and k141_136_38 and k141_136_39) or (k141_86_163 and k141_86_164 and k141_86_165) or (k141_136_36 and k141_136_37 and k141_136_38 and k141_136_39) or (k141_136_37 and k141_136_38 and k141_136_39 and k141_79_48). Rhea 10192, 10193; MetaNetX MNXR104655.
- ATP [cytosol] + H2O [cytosol] + Thiosulfate [periplasm] → ADP [cytosol] + H+ [cytosol] + Phosphate [cytosol] + Thiosulfate [cytosol]. Thiosulfate transport via ABC system (periplasm) (EC 3.6.3.25), encoded by (k141_136_37 and k141_136_38 and k141_136_39) or (k141_136_36 and k141_136_37 and k141_136_38 and k141_136_39) or (k141_136_37 and k141_136_38 and k141_136_39 and k141_79_48). Rhea 29871, 29872; MetaNetX MNXR104964.
- ATP [cytosol] + Cadmium [cytosol] + H2O [cytosol] → ADP [cytosol] + Cadmium [periplasm] + H+ [cytosol] + Phosphate [cytosol]. Cadmium (Cd+2) ABC transporter (periplasm) (EC 3.6.3.3, 3.6.3.46), encoded by k141_30_67. Rhea 12132, 12133; MetaNetX MNXR96495.
- Cadmium [periplasm] → Cadmium [cytosol]. Cadmium (+2) transport in via permease (no H+), encoded by k141_80_81. Rhea 28707, 28708; MetaNetX MNXR96499.
- Cadmium [cytosol] + H+ [periplasm] → Cadmium [periplasm] + H+ [cytosol]. Cadmium (Cd+2) transport out via proton antiport (periplasm), encoded by k141_79_45 or k141_86_152. Rhea 28739, 28740; MetaNetX MNXR96497.
- 2 Chloride [cytosol] + H+ [periplasm] → 2 Chloride [periplasm] + H+ [cytosol]. Chloride transport out via proton antiport (2:1) (periplasm), encoded by k141_125_38 or k141_129_327. Rhea 29567, 29568; MetaNetX MNXR96796.
- Chloride [periplasm] → Chloride [cytosol]. Chloride ion transport in via diffusion (periplasm), encoded by k141_125_38.
- ATP [cytosol] + Co2+ [cytosol] + H2O [cytosol] → ADP [cytosol] + Co2+ [periplasm] + H+ [cytosol] + Phosphate [cytosol]. Cobalt (Co+2) ABC transporter (periplasm), encoded by k141_30_67 or (k141_65_54 and k141_80_221). Rhea 32779, 32780; MetaNetX MNXR96819.
- Co2+ [periplasm] → Co2+ [cytosol]. Cobalt transport in via permease (no H+), encoded by k141_28_102 or k141_80_81 or k141_94_33. Rhea 28578, 28579; MetaNetX MNXR96821.
- Co2+ [cytosol] + H+ [periplasm] → Co2+ [periplasm] + H+ [cytosol]. Cobalt (Co+2) transport out via proton antiport (periplasm), encoded by k141_79_45 or k141_86_152. MetaNetX MNXR96820.
- ATP [cytosol] + Co2+ [periplasm] + H2O [cytosol] → ADP [cytosol] + Co2+ [cytosol] + H+ [cytosol] + Phosphate [cytosol]. Cobalt II transport via ABC system periplasm I, encoded by k141_111_52 or k141_80_221 or (k141_65_54 and k141_80_221). Rhea 32779, 32780; MetaNetX MNXR96862.
- ATP [cytosol] + H2O [cytosol] + Potassium [periplasm] → ADP [cytosol] + H+ [cytosol] + Potassium [cytosol] + Phosphate [cytosol]. Potassium ABC transporter (periplasm) (EC 3.6.3.10, 3.6.3.12), encoded by (k141_86_100 and k141_86_101 and k141_86_102) or (k141_86_100 and k141_86_101 and k141_86_102 and k141_86_99). Rhea 16777, 16778; MetaNetX MNXR100657.
- H+ [periplasm] + Potassium [cytosol] → H+ [cytosol] + Potassium [periplasm]. Potassium transport out via proton antiport (periplasm), encoded by k141_107_45 or k141_129_223 or k141_136_159 or k141_167_17 or k141_30_183 or k141_78_13 or k141_78_45. Rhea 29467, 29468; MetaNetX MNXR100939.
- H+ [periplasm] + Potassium [periplasm] → H+ [cytosol] + Potassium [cytosol]. Potassium transport in via proton symport (periplasm), encoded by k141_117_37 or k141_132_9 or k141_28_19 or (k141_117_37 and k141_28_63) or (k141_117_37 and k141_94_2) or (k141_117_37 and k141_28_134 and k141_28_63) or (k141_117_37 and k141_28_63 and k141_94_2). Rhea 28490, 28491; MetaNetX MNXR100951.
- H+ [periplasm] + Manganese [cytosol] → H+ [cytosol] + Manganese [periplasm]. Manganese (Mn+2) transport out via proton antiport (periplasm), encoded by k141_79_45 or k141_86_152. MetaNetX MNXR101669.
- Manganese [periplasm] → Manganese [cytosol]. Manganese transport in via permease (no H+), encoded by k141_80_81. Rhea 28699, 28700; MetaNetX MNXR101670.
- ATP [cytosol] + H2O [cytosol] + Manganese [periplasm] → ADP [cytosol] + H+ [cytosol] + Manganese [cytosol] + Phosphate [cytosol]. Manganese Mn2 transport via ABC system periplasm (EC 3.6.3.35), encoded by k141_65_230 or (k141_144_7 and k141_65_231) or (k141_144_6 and k141_144_7 and k141_144_8) or (k141_144_5 and k141_144_6 and k141_144_7 and k141_144_8). Rhea 17365, 17366; MetaNetX MNXR101680.
- ATP [cytosol] + H2O [cytosol] + Nickel [cytosol] → ADP [cytosol] + H+ [cytosol] + Nickel [periplasm] + Phosphate [cytosol]. Nickle (Ni+2) ABC transporter (periplasm) (EC 3.6.3.24), encoded by k141_30_55 or k141_30_56 or k141_30_67. Rhea 15557, 15558; MetaNetX MNXR101955.
- Nickel [periplasm] → Nickel [cytosol]. Nickel (+2) transport in via permease (no H+), encoded by k141_28_102 or k141_94_33. Rhea 29831, 29832; MetaNetX MNXR101958.
- H+ [periplasm] + Nickel [cytosol] → H+ [cytosol] + Nickel [periplasm]. Nickle (Ni+2) transport out via proton antiport (periplasm), encoded by k141_79_45 or k141_86_152. MetaNetX MNXR101956.
- ATP [cytosol] + H2O [cytosol] + Nickel [periplasm] → ADP [cytosol] + H+ [cytosol] + Nickel [cytosol] + Phosphate [cytosol]. Nickel transport via ABC system (uptake, periplasm) (EC 3.6.3.24), encoded by k141_129_12 or k141_30_59 or (k141_65_54 and k141_80_221) or (k141_30_55 and k141_30_56 and k141_30_57 and k141_30_58 and k141_30_59). Rhea 15557, 15558; MetaNetX MNXR101959.
- H+ [periplasm] + Nitrite [periplasm] → H+ [cytosol] + Nitrite [cytosol]. Nitrite transport in via proton symport, reversible (periplasm), encoded by k141_136_90 or k141_26_28 or k141_30_166 or k141_78_5. MetaNetX MNXR101984.
- Nitrite [cytosol] + Nitrate [periplasm] → Nitrite [periplasm] + Nitrate [cytosol]. Nitrate transport in via nitrite antiport (periplasm), encoded by k141_26_28 or k141_78_5. Rhea 28743, 28744; MetaNetX MNXR101995.
- ATP [cytosol] + H2O [cytosol] + Zinc [cytosol] → ADP [cytosol] + H+ [cytosol] + Phosphate [cytosol] + Zinc [periplasm]. Zinc (Zn+2) ABC transporter, efflux (periplasm) (EC 3.6.3.5), encoded by k141_30_67. Rhea 20621, 20622; MetaNetX MNXR105277.
- Zinc [periplasm] → Zinc [cytosol]. Zinc transport in via permease (no H+), encoded by k141_80_81. Rhea 29351, 29352; MetaNetX MNXR105280.
- H+ [periplasm] + Zinc [cytosol] → H+ [cytosol] + Zinc [periplasm]. Zinc (Zn+2) transport out via proton antiport (periplasm), encoded by k141_79_45 or k141_86_152. Rhea 28839, 28840; MetaNetX MNXR105278.
- ATP [cytosol] + H2O [cytosol] + Zinc [periplasm] → ADP [cytosol] + H+ [cytosol] + Phosphate [cytosol] + Zinc [cytosol]. Zinc (Zn+2) transport via ABC system (periplasm) (EC 3.6.3.5), encoded by k141_65_230 or (k141_144_7 and k141_65_231) or (k141_65_229 and k141_65_231) or (k141_65_229 and k141_65_230 and k141_65_231). Rhea 29795, 29796; MetaNetX MNXR105281.